Glycerolipid metabolism in Gluconacetobacter diazotrophicus (strain ATCC 49037 / DSM 5601 / PAl5)
Subsystem of Path2Models BMID000000142599, a genome-scale metabolic model of Gluconacetobacter diazotrophicus (strain ATCC 49037 / DSM 5601 / PAl5). It holds 9 reactions and 19 genes.
The model assigns no subsystems; reactions are grouped by the KEGG pathway of their KEGG reaction, so a group may be only a fragment of its pathway. Arrows are two-way because the pipeline did not curate directions.

1. ATP:(R)-glycerate 3-phosphotransferase, EC 2.7.1.31
   H(+) + 3-phospho-D-glycerate + ADP <=> D-glycerate + ATP  (intracellular)
   Genes: GDIA_RS06885 or MetaCyc_GJPS_632_MONOMER

2. D-Glyceraldehyde:NAD+ oxidoreductase, EC 1.2.1.3
   H2O + D-glyceraldehyde + NAD(+) <=> 2 H(+) + NADH(2-) + D-glycerate  (intracellular)
   Genes: amaB or exaC or GDIA_RS07710 or exaC

3. glycerol:NAD+ 2-oxidoreductase, EC 1.1.1.1, 1.1.1.14, 1.1.1.287, 1.1.1.6, 1.1.99.22
   H(+) + NADH(2-) + glycerone <=> NAD(+) + alditol  (intracellular)

4. ATP:glycerol 3-phosphotransferase, EC 2.7.1.30
   H(+) + sn-glycerol 3-phosphate(2-) + ADP <=> ATP + alditol  (intracellular)
   Genes: glpK or glpK or MetaCyc_GJPS_273_MONOMER or MetaCyc_GJPS_1785_MONOMER

5. sn-glycerol-3-phosphate phosphohydrolase, EC 3.1.3.21
   H2O + sn-glycerol 3-phosphate(2-) <=> alditol + phosphate  (intracellular)
   Genes: glpK or glpK

6. acyl-CoA:1-acyl-sn-glycerol-3-phosphate 2-O-acyltransferase, EC 2.3.1.51
   a 1,2-diacylglycerol-3-phosphate + CoA <=> 1-acyl-sn-glycerol 3-phosphate + acyl-CoA  (intracellular)
   Genes: GDIA_RS05860 or GDIA_RS15385 or MetaCyc_GJPS_849_MONOMER

7. acyl-CoA:sn-glycerol-3-phosphate 1-O-acyltransferase, EC 2.3.1.15
   CoA + 1-acyl-sn-glycerol 3-phosphate <=> acyl-CoA + sn-glycerol 3-phosphate(2-)  (intracellular)
   Genes: plsY or plsX or MetaCyc_GJPS_3130_MONOMER

8. ATP:glycerone phosphotransferase, EC 2.7.1.29
   H(+) + ADP + glycerone phosphate <=> ATP + glycerone  (intracellular)
   Genes: dhaK or dhaL or MetaCyc_GJPS_270_MONOMER

9. ATP:1,2-diacylglycerol 3-phosphotransferase, EC 2.7.1.107
   H(+) + a 1,2-diacylglycerol-3-phosphate + ADP <=> ATP + 1,2-diacyl-sn-glycerol  (intracellular)
   Genes: MetaCyc_GJPS_1184_MONOMER or MetaCyc_GJPS_2977_MONOMER

Genes: GDIA_RS06885, MetaCyc_GJPS_632_MONOMER, GDIA_RS05860, GDIA_RS15385, MetaCyc_GJPS_849_MONOMER, plsY, plsX, MetaCyc_GJPS_3130_MONOMER, dhaK, dhaL, MetaCyc_GJPS_270_MONOMER, glpK, MetaCyc_GJPS_273_MONOMER, MetaCyc_GJPS_1785_MONOMER, amaB, exaC, GDIA_RS07710, MetaCyc_GJPS_1184_MONOMER, MetaCyc_GJPS_2977_MONOMER